Phenylalanine, tyrosine and tryptophan biosynthesis - Streptomyces sp. Sge12
KEGG pathway stsg00400
Organism: Streptomyces sp. Sge12 (Prokaryotes > Bacteria > Actinomycetota > Streptomyces)
Projected from a reference pathway through KEGG orthologs, so not all of it need apply to this organism.
Only part of this genome's gene assignments is listed here.
Class: Metabolism > Amino acid metabolism

Reactions
* 5-O-(1-Carboxyvinyl)-3-phosphoshikimate => Chorismate. 5-O-(1-Carboxyvinyl)-3-phosphoshikimate <=> Chorismate + Orthophosphate (R01714, EC 4.2.3.5). Catalysed by chorismate synthase: B6R96_28770.
* Chorismate => Anthranilate. Chorismate + Ammonia <=> Anthranilate + Pyruvate + H2O (R00985, EC 4.1.3.27). Catalysed by anthranilate synthase component I: B6R96_25890.
* Chorismate => Anthranilate. Chorismate + L-Glutamine <=> Anthranilate + Pyruvate + L-Glutamate (R00986, EC 4.1.3.27). Catalysed by anthranilate synthase component I: B6R96_25890.
* Phenylpyruvate <=> L-Phenylalanine. L-Phenylalanine + 2-Oxoglutarate <=> Phenylpyruvate + L-Glutamate (R00694, EC 2.6.1.1). Catalysed by aspartate aminotransferase: B6R96_15080.
* 3-(4-Hydroxyphenyl)pyruvate <=> L-Tyrosine. L-Tyrosine + 2-Oxoglutarate <=> 3-(4-Hydroxyphenyl)pyruvate + L-Glutamate (R00734, EC 2.6.1.1). Catalysed by aspartate aminotransferase: B6R96_15080.
